One subsystem of AGORA 1.03 Arcobacter butzleri RM4018, a genome-scale metabolic model of Arcobacter butzleri RM4018: 43 reactions and 21 genes.

- 45 D-alanine + 45 ATP + Prenol-45n teichoic acid -> 45 AMP + 45 Water + 45 Diphosphate + Prenol-45n teichoic acid-alanine substituted in the cytosol. D-alanine-polyphosphoribitol ligase, encoded by g.1095.peg.300 and g.1095.peg.976 and g.1095.peg.92 and unknown gene.
- CMP + 2 proton + Plasmenylethanolamine <-> 1-Alkenyl-2-acylglycerol + CDP-ethanolamine(1-) in the cytosol. R07384, encoded by g.1095.peg.910.
- Ethanolamine -> acetaldehyde + Ammonium in the cytosol. Ethanolamine ammonia-lyase (EC 4.3.1.7), encoded by g.1095.peg.1848.
- Acetyl-CoA + D-Glucosamine 1-phosphate -> N-Acetyl-D-glucosamine 1-phosphate + Coenzyme A + proton in the cytosol. glucosamine-1-phosphate N-acetyltransferase (EC 2.3.1.157, 2.3.1.4), encoded by 367737.4.peg.2144.
- ATP + Ammonium + Undecaprenyl-diphospho-N-acetylmuramoyl-(N-acetylglucosamine)-L-alanyl-D-glutamyl-L-lysyl-D-alanyl-D-alanine -> ADP + proton + hydrogenphosphate + Undecaprenyl-diphospho-N-acetylmuramoyl-(N-acetylglucosamine)-L-alanyl-D-glutaminyl-L-lysyl-D-alanyl-D-alanine in the cytosol. glutamine synthetase (uaaAgld) (EC 6.3.1.2), encoded by g.1095.peg.828.
- Glycerol 3-phosphate + fa6coa,Iso-C16:0 CoA Isohexadecanoyl-CoA <-> 1-hexadecanoyl-sn-glycerol 3-phosphate + Coenzyme A in the cytosol. Hexadecanoyl(palmitoyl)-glycerol-3-phosphate O-acyltransferase, encoded by g.1095.peg.1433 and g.1095.peg.1813.
- D-Glucosamine 1-phosphate <-> D-Glucosamine 6-phosphate in the cytosol. phosphoglucosamine mutase (EC 5.4.2.10), encoded by 367737.4.peg.81.
- Glycerol 3-phosphate + Stearoyl-CoA (n-C18:0CoA) -> 1-octadecanoyl-sn-glycerol 3-phosphate + Coenzyme A in the cytosol. Stearoyl-glycerol-3-phosphate O-acyltransferase, encoded by g.1095.peg.1813 and g.1095.peg.1433.
- Glycerol 3-phosphate + Tetradecanoyl-CoA (n-C14:0CoA) <-> 1-tetradecanoyl-sn-glycerol 3-phosphate + Coenzyme A in the cytosol. Tetradecanoyl-CoA(myristoyl)-glycerol-3-phosphate O-acyltransferase, encoded by g.1095.peg.1433 and g.1095.peg.1813.
- dTDP-4-dehydro-6-deoxy-alpha-D-glucose(2-) -> dTDP-4-dehydro-6-deoxy-L-mannose(2-) in the cytosol. DTDP-4-Dehydrorhamnose 3, 5-Epimerase (EC 5.1.3.13), encoded by g.1095.peg.1359.
- 24 D-alanine + 24 ATP + Myristoyllipoteichoic acid (n=24), linked, unsubstituted -> 24 AMP + 24 Water + Myristoyllipoteichoic acid (n=24), linked, D-alanine substituted + 24 Diphosphate in the cytosol. Myristoyl-lipoteichoic acid synthesis n=24 unlinked D-alanine substituted, encoded by g.1095.peg.300.
- 24 D-alanine + 24 ATP + Palmitoyllipoteichoic acid (n=24), linked, unsubstituted -> 24 AMP + 24 Water + Palmitoyllipoteichoic acid (n=24), linked, D-alanine substituted + 24 Diphosphate in the cytosol. Palmitoyl-lipoteichoic acid synthesis n=24 unlinked D-alanine substituted, encoded by g.1095.peg.300.
- 24 D-alanine + 24 ATP + Stearoyllipoteichoic acid (n=24), linked, unsubstituted -> 24 AMP + 24 Water + 24 Diphosphate + Stearoyllipoteichoic acid (n=24), linked, D-alanine substituted in the cytosol. Stearoyl-lipoteichoic acid synthesis n=24 unlinked D-alanine substituted, encoded by g.1095.peg.300.
- Anteisopentadecanoyllipoteichoic acid (n=24), linked, unsubstituted + 24 D-alanine + 24 ATP -> Anteisopentadecanoyllipoteichoic acid (n=24), linked, D-alanine substituted + 24 AMP + 24 Water + 24 Diphosphate in the cytosol. Anteisopentadecanoyl-lipoteichoic acid synthesis n=24 unlinked D-alanine substituted, encoded by g.1095.peg.300.
- Anteisoheptadecanoyllipoteichoic acid (n=24), linked, unsubstituted + 24 D-alanine + 24 ATP -> Anteisoheptadecanoyllipoteichoic acid (n=24), linked, D-alanine substituted + 24 AMP + 24 Water + 24 Diphosphate in the cytosol. Anteisoheptadecanoyl-lipoteichoic acid synthesis n=24 unlinked D-alanine substituted, encoded by g.1095.peg.300.
- 24 D-alanine + 24 ATP + Isotetradecanoyllipoteichoic acid (n=24), linked, unsubstituted -> 24 AMP + 24 Water + Isotetradecanoyllipoteichoic acid (n=24), linked, D-alanine substituted + 24 Diphosphate in the cytosol. Isotetradecanoyl-lipoteichoic acid synthesis n=24 unlinked D-alanine substituted, encoded by g.1095.peg.300.
- 24 D-alanine + 24 ATP + Isopentadecanoyllipoteichoic acid (n=24), linked, unsubstituted -> 24 AMP + 24 Water + Isopentadecanoyllipoteichoic acid (n=24), linked, D-alanine substituted + 24 Diphosphate in the cytosol. Isopentadecanoyl-lipoteichoic acid synthesis n=24 unlinked D-alanine substituted, encoded by g.1095.peg.300.
- 24 D-alanine + 24 ATP + Isohexadecanoyllipoteichoic acid (n=24), linked, unsubstituted -> 24 AMP + 24 Water + Isohexadecanoyllipoteichoic acid (n=24), linked, D-alanine substituted + 24 Diphosphate in the cytosol. Isohexadecanoyl-lipoteichoic acid synthesis n=24 unlinked D-alanine substituted, encoded by g.1095.peg.300.
- 24 D-alanine + 24 ATP + Isoheptadecanoyllipoteichoic acid (n=24), linked, unsubstituted -> 24 AMP + 24 Water + Isoheptadecanoyllipoteichoic acid (n=24), linked, D-alanine substituted + 24 Diphosphate in the cytosol. Isoheptadecanoyl-lipoteichoic acid synthesis n=24 unlinked D-alanine substituted, encoded by g.1095.peg.300.
- Myristoyllipoteichoic acid (n=24), linked, unsubstituted + 24 UDP-N-acetyl-alpha-D-glucosamine(2-) <-> 24 proton + Myristoyllipoteichoic acid (n=24), linked, N-acetyl-D-glucosamine + 24 UDP in the cytosol. myristoyl-lipoteichoic acid synthesis (n=24), linked, N-acetylglucosamine substituted, encoded by g.1095.peg.1235 or g.1095.peg.1506.
- Palmitoyllipoteichoic acid (n=24), linked, unsubstituted + 24 UDP-N-acetyl-alpha-D-glucosamine(2-) <-> 24 proton + Palmitoyllipoteichoic acid (n=24), linked, N-acetyl-D-glucosamine + 24 UDP in the cytosol. palmitoyl-lipoteichoic acid synthesis (n=24), linked, N-acetylglucosamine substituted, encoded by g.1095.peg.1506 or g.1095.peg.1235.
- Stearoyllipoteichoic acid (n=24), linked, unsubstituted + 24 UDP-N-acetyl-alpha-D-glucosamine(2-) <-> 24 proton + Stearoyllipoteichoic acid (n=24), linked, N-acetyl-D-glucosamine + 24 UDP in the cytosol. stearoyl-lipoteichoic acid synthesis (n=24), linked, N-acetylglucosamine substituted, encoded by g.1095.peg.1506 or g.1095.peg.1235.
- Anteisopentadecanoyllipoteichoic acid (n=24), linked, unsubstituted + 24 UDP-N-acetyl-alpha-D-glucosamine(2-) <-> Anteisopentadecanoyllipoteichoic acid (n=24), linked, N-acetyl-D-glucosamine + 24 proton + 24 UDP in the cytosol. anteisopentadecanoyl-lipoteichoic acid synthesis (n=24), linked, N-acetylglucosamine substituted, encoded by g.1095.peg.1235 or g.1095.peg.1506.
- Anteisoheptadecanoyllipoteichoic acid (n=24), linked, unsubstituted + 24 UDP-N-acetyl-alpha-D-glucosamine(2-) <-> Anteisoheptadecanoyllipoteichoic acid (n=24), linked, N-acetyl-D-glucosamine + 24 proton + 24 UDP in the cytosol. anteisoheptadecanoyl-lipoteichoic acid synthesis (n=24), linked, N-acetylglucosamine substituted, encoded by g.1095.peg.1506 or g.1095.peg.1235.
- Isotetradecanoyllipoteichoic acid (n=24), linked, unsubstituted + 24 UDP-N-acetyl-alpha-D-glucosamine(2-) <-> 24 proton + Isotetradecanoyllipoteichoic acid (n=24), linked, N-acetyl-D-glucosamine + 24 UDP in the cytosol. isotetradecanoyl-lipoteichoic acid synthesis (n=24), linked, N-acetylglucosamine substituted, encoded by g.1095.peg.1235 or g.1095.peg.1506.
- Isopentadecanoyllipoteichoic acid (n=24), linked, unsubstituted + 24 UDP-N-acetyl-alpha-D-glucosamine(2-) <-> 24 proton + Isopentadecanoyllipoteichoic acid (n=24), linked, N-acetyl-D-glucosamine + 24 UDP in the cytosol. isopentadecanoyl-lipoteichoic acid synthesis (n=24), linked, N-acetylglucosamine substituted, encoded by g.1095.peg.1235 or g.1095.peg.1506.
- Isohexadecanoyllipoteichoic acid (n=24), linked, unsubstituted + 24 UDP-N-acetyl-alpha-D-glucosamine(2-) <-> 24 proton + Isohexadecanoyllipoteichoic acid (n=24), linked, N-acetyl-D-glucosamine + 24 UDP in the cytosol. isohexadecanoyl-lipoteichoic acid synthesis (n=24), linked, N-acetylglucosamine substituted, encoded by g.1095.peg.1235 or g.1095.peg.1506.
- Isoheptadecanoyllipoteichoic acid (n=24), linked, unsubstituted + 24 UDP-N-acetyl-alpha-D-glucosamine(2-) <-> 24 proton + Isoheptadecanoyllipoteichoic acid (n=24), linked, N-acetyl-D-glucosamine + 24 UDP in the cytosol. isoheptadecanoyl-lipoteichoic acid synthesis (n=24), linked, N-acetylglucosamine substituted, encoded by g.1095.peg.1506 or g.1095.peg.1235.
- proton + Nicotinamide adenine dinucleotide phosphate - reduced + UDP-N-acetyl-3-O-(1-carboxyvinyl)-D-glucosamine -> Nicotinamide adenine dinucleotide phosphate + UDP-N-acetylmuramate in the cytosol. UDP-N-acetylenolpyruvoylglucosamine reductase (EC 1.3.1.98), encoded by g.1095.peg.1443.
- L-alanine + ATP + UDP-N-acetylmuramate -> ADP + proton + hydrogenphosphate + UDP-N-acetylmuramoyl-L-alanine in the cytosol. UDP-N-acetylmuramoyl-L-alanine synthetase (EC 6.3.2.8), encoded by g.1095.peg.1225.
- ATP + D-Glutamate + UDP-N-acetylmuramoyl-L-alanine -> ADP + proton + hydrogenphosphate + UDP-N-acetylmuramoyl-L-alanyl-D-glutamate in the cytosol. UDP-N-acetylmuramoyl-L-alanyl-D-glutamate synthetase (EC 6.3.2.9), encoded by g.1095.peg.754.
- meso-2,6-Diaminoheptanedioate + ATP + UDP-N-acetylmuramoyl-L-alanyl-D-glutamate -> ADP + proton + hydrogenphosphate + UDP-N-acetylmuramoyl-L-alanyl-D-gamma-glutamyl-meso-2,6-diaminopimelate in the cytosol. UDP-N-acetylmuramoyl-L-alanyl-D-glutamyl-meso-2,6-diaminopimelate synthetase (EC 6.3.2.13), encoded by g.1095.peg.1441.
- D-Alanyl-D-alanine + ATP + UDP-N-acetylmuramoyl-L-alanyl-D-gamma-glutamyl-meso-2,6-diaminopimelate -> ADP + proton + hydrogenphosphate + UDP-N-acetylmuramoyl-L-alanyl-D-glutamyl-meso-2,6-diaminopimeloyl-D-alanyl-D-alanine in the cytosol. UDP-N-acetylmuramoyl-L-alanyl-D-glutamyl-meso-2,6-diaminopimeloyl-D-alanyl-D-alanine synthetase (EC 6.3.2.10), encoded by unknown gene.
- Undecaprenyl phosphate + UDP-N-acetylmuramoyl-L-alanyl-D-glutamyl-meso-2,6-diaminopimeloyl-D-alanyl-D-alanine -> Undecaprenyl-diphospho-N-acetylmuramoyl-L-alanyl-D-glutamyl-meso-2,6-diaminopimeloyl-D-alanyl-D-alanine + UMP in the cytosol. phospho-N-acetylmuramoyl-pentapeptide-transferase (meso-2,6-diaminopimelate) (EC 2.7.8.13), encoded by g.1095.peg.910.
- UDP-N-acetyl-alpha-D-glucosamine(2-) + Undecaprenyl-diphospho-N-acetylmuramoyl-L-alanyl-D-glutamyl-meso-2,6-diaminopimeloyl-D-alanyl-D-alanine -> proton + Undecaprenyl-diphospho-N-acetylmuramoyl-(N-acetylglucosamine)-L-ala-D-glu-meso-2,6-diaminopimeloyl-D-ala-D-ala + UDP in the cytosol. UDP-N-acetylglucosamine-N-acetylmuramyl-(pentapeptide)pyrophosphoryl-undecaprenol N-acetylglucosamine transferase (EC 2.4.1.227), encoded by g.1095.peg.152.
- ATP + Ammonium + Undecaprenyl-diphospho-N-acetylmuramoyl-(N-acetylglucosamine)-L-ala-D-glu-meso-2,6-diaminopimeloyl-D-ala-D-ala -> ADP + proton + hydrogenphosphate + Undecaprenyl-diphospho-N-acetylmuramoyl-(N-acetylglucosamine)-L-alanyl-D-glutaminyl-meso-2,6-diaminopimeloyl-D-alanyl-D-alanine in the cytosol. glutamine synthetase (uaagmda) (EC 6.3.1.2), encoded by g.1095.peg.828.
- Peptidoglycan polymer (n-1 subunits) + proton + Undecaprenyl-diphospho-N-acetylmuramoyl-(N-acetylglucosamine)-L-ala-D-glu-meso-2,6-diaminopimeloyl-D-ala-D-ala -> Peptidoglycan polymer (n subunits) + carbon dioxide + Undecaprenyl diphosphate in the cytosol. Peptidoglycan subunit synthesis, encoded by g.1095.peg.323.
- Water + Undecaprenyl diphosphate -> proton + hydrogenphosphate + Undecaprenyl phosphate in the cytosol. undecaprenyl-diphosphatase, encoded by g.1095.peg.283.
- UDP-N-acetyl-alpha-D-glucosamine(2-) + Undecaprenyl phosphate -> UMP + Undecaprenyl diphospho N-acetyl-glucosamine in the cytosol. UDP-N-acetylglucosamine:undecaprenylphosphate N-acetylglucosamine -1-phosphate transferase, encoded by g.1095.peg.1235 or g.1095.peg.1506.
- UDP-N-acetylmuramoyl-L-alanyl-gamma-D-glutamyl-L-lysyl-D-alanyl-D-alanine + Undecaprenyl phosphate -> Undecaprenyl-diphospho-N-acetylmuramoyl-L-alanyl-gamma-D-glutamyl-L-lysyl-D-alanyl-D-alanine + UMP in the cytosol. phospho-N-acetylmuramoyl-pentapeptide-transferase (gamma-glutamate) (EC 2.7.8.13), encoded by g.1095.peg.910.
- Undecaprenyl-diphospho-N-acetylmuramoyl-L-alanyl-gamma-D-glutamyl-L-lysyl-D-alanyl-D-alanine + UDP-N-acetyl-alpha-D-glucosamine(2-) -> proton + Undecaprenyl-diphospho-N-acetylmuramoyl-(N-acetylglucosamine)-L-alanyl-gamma-D-glutamyl-L-lysyl-D-alanyl-D-alanine + UDP in the cytosol. UDP-N-acetylglucosamine-N-acetylmuramyl-(pentapeptide)pyrophosphoryl-undecaprenol N-acetylglucosamine transferase (EC 2.4.1.227), encoded by g.1095.peg.152.
- ATP + Ammonium + Undecaprenyl-diphospho-N-acetylmuramoyl-(N-acetylglucosamine)-L-alanyl-gamma-D-glutamyl-L-lysyl-D-alanyl-D-alanine -> ADP + proton + hydrogenphosphate + Undecaprenyl-diphospho-N-acetylmuramoyl-(N-acetylglucosamine)-L-alanyl-D-isoglutaminyl-L-lysyl-D-alanyl-D-alanine in the cytosol. glutamine synthetase (uaaGgla) (EC 6.3.1.2, 6.3.5.-), encoded by g.1095.peg.828.
- Farnesyl diphosphate + 8 Isopentenyl diphosphate -> 8 Diphosphate + Undecaprenyl diphosphate in the cytosol. Undecaprenyl diphosphate synthase (EC 2.5.1, 2.5.1.31, 2.5.1.), encoded by g.1095.peg.1063.

Genes: g.1095.peg.1235, g.1095.peg.1506, g.1095.peg.300, g.1095.peg.976, g.1095.peg.92, g.1095.peg.910, g.1095.peg.1848, 367737.4.peg.2144, g.1095.peg.828, g.1095.peg.1433, g.1095.peg.1813, g.1095.peg.323, 367737.4.peg.81, g.1095.peg.1359, g.1095.peg.1441, g.1095.peg.152, g.1095.peg.754, g.1095.peg.1225, g.1095.peg.1443, g.1095.peg.283, g.1095.peg.1063

Subsystem: Cell wall biosynthesis